Lactobacillus rhamnosus strain P4 (Tjmoutinho/Lactobacillus): Arginine and proline metabolism
Organism: Lacticaseibacillus rhamnosus
12 reactions and 8 genes.
The model file names no subsystems; reactions are grouped by the subsystem or pathway that their identifiers have in BiGG, VMH, KEGG or MetaCyc, so a group may be only a fragment of its pathway.

1. ATP:L-glutamate 5-phosphotransferase (rxn00179_c), EC 2.7.2.11
   ATP + L-Glutamate <-> ADP + L-Glutamyl 5-phosphate  (cytosol)
   Genes: 47715_._330_._peg_._2059

2. L-glutamate-5-semialdehyde:NADP+ 5-oxidoreductase (phosphorylating) (rxn02373_c), EC 1.2.1.41
   NADPH + H+ + L-Glutamyl 5-phosphate -> NADP + Phosphate + L-Glutamate5-semialdehyde  (cytosol)
   Genes: 47715_._330_._peg_._2060

3. L-glutamate 5-semialdehyde dehydratase (spontaneous) (rxn02374_c)
   L-Glutamate5-semialdehyde -> H2O + H+ + 1-Pyrroline-5-carboxylate  (cytosol)

4. L-Proline:NADP+ 5-oxidoreductase (rxn00931_c), EC 1.5.1.2
   NADP + L-Proline <-> NADPH + 2 H+ + 1-Pyrroline-5-carboxylate  (cytosol)
   Genes: 47715_._330_._peg_._2275

5. L-Proline:NAD+ 5-oxidoreductase (rxn00929_c), EC 1.5.1.2
   NAD + L-Proline <-> NADH + 2 H+ + 1-Pyrroline-5-carboxylate  (cytosol)
   Genes: 47715_._330_._peg_._2275

6. L-Ornithine:2-oxo-acid aminotransferase (rxn00467_c), EC 2.6.1.13
   L-Glutamate + L-Glutamate5-semialdehyde -> 2-Oxoglutarate + Ornithine  (cytosol)

7. L-ornithine carboxy-lyase (putrescine-forming) (rxn00470_c), EC 4.1.1.17
   Ornithine + H+ -> CO2 + Putrescine  (cytosol)
   Genes: 47715_._330_._peg_._2518 or 47715_._330_._peg_._1438

8. L-Arginine:4-aminobutanoate amidinotransferase (rxn01461_c), EC 2.1.4.1
   L-Arginine + GABA <-> Ornithine + 4-Guanidinobutanoate  (cytosol)
   Genes: 47715_._330_._peg_._1997

9. gamma-glutamyl-gamma aminobutyric acid dehydrogenase (rxn05127_c), EC 1.2.1.-
   H2O + NADP + gamma-glutamyl-gamma-butyraldehyde -> NADPH + 2 H+ + gamma-Glutamyl-GABA  (cytosol)
   Genes: 47715_._330_._peg_._1443

10. 4-Guanidinobutanamide amidohydrolase (rxn02275_c), EC 3.5.1.4
   H2O + 4-Guanidinobutanamide -> NH3 + 4-Guanidinobutanoate  (cytosol)
   Genes: 47715_._330_._peg_._527

11. 4-aminobutanal:NAD+ 1-oxidoreductase (rxn01851_c), EC 1.2.1.-, 1.2.1.19, 1.2.1.3
   H2O + NAD + 4-Aminobutanal -> NADH + 2 H+ + GABA  (cytosol)
   Genes: 47715_._330_._peg_._1443

12. rxn05126 (rxn05126_c), EC 1.2.1.-
   H2O + NAD + gamma-glutamyl-gamma-butyraldehyde -> NADH + 2 H+ + gamma-Glutamyl-GABA  (cytosol)
   Genes: 47715_._330_._peg_._1443